One subsystem of Treponema_bryantii_NK4A124_[TrebryNK4A124_FD] (thh32/MiMiC2), a genome-scale metabolic model of Treponema bryantii NK4A124: 4 reactions and 1 gene.

- Fumarate + Menaquinol 8 => Succinate + Menaquinone 8 in the cytosol. fumarate reductase (EC 1.3.5.4), encoded by scaffold00003_97860_99167.
- Fumarate [cytosol] + mql7 [extracellular space] <=> Succinate [cytosol] + Menaquinone 7 [extracellular space]. succinate dehydrogenase (menaquinol 7:0 proton) (EC 1.3.5.4), encoded by scaffold00003_97860_99167.
- Fumarate + 2-Demethylmenaquinol 8 => Succinate + 2-Demethylmenaquinone 8 in the cytosol. fumarate reductase (EC 1.3.5.4), encoded by scaffold00003_97860_99167.
- Fumarate [cytosol] + methymenaquinol 7 [extracellular space] => Succinate [cytosol] + methylmenaquinone 7 [extracellular space]. succinate dehydrogenase (methylmenaquinol 7: 0proton) (EC 1.3.5.4), encoded by scaffold00003_97860_99167.

Subsystem: aerobic respiration III (alternative oxidase pathway)